Starch and sucrose metabolism in Streptomyces coelicolor
Subsystem of Streptomyces coelicolor A3(2) (jmcamza/biotech-strains-gems), a genome-scale metabolic model of Streptomyces coelicolor. It holds 3 reactions and 4 genes.
The model file names no subsystems; reactions are grouped by the subsystem or pathway that their identifiers have in BiGG, VMH, KEGG or MetaCyc, so a group may be only a fragment of its pathway.

reaction | equation | compartment | EC | gene rule | PMID
Beta-glucosidase | H2O + Cellobiose => 2 D-Glucose | cytosol | 3.2.1.74 | NP_624621.1 or NP_630676.1 | -
Alpha glucosidase | H2O + Maltose => 2 D-Glucose | cytosol | 3.2.1.20 | NP_626479.1 | -
Maltose phosphorylase | Maltose + Phosphate => D-Glucose + Beta D Glucose 1 phosphate | cytosol | 2.4.1.8 | NP_625026.1 | -

Genes: NP_624621.1, NP_630676.1, NP_626479.1, NP_625026.1